Biosynthesis of secondary metabolites - Alicyclobacillus cycloheptanicus (part 1 of 2)
KEGG pathway acyc01110
Organism: Alicyclobacillus cycloheptanicus (Prokaryotes > Bacteria > Bacilli > Alicyclobacillus)
The steps and any description are KEGG's general ones. This genome's genes are matched to them by orthology.
Class: Pathway map

[Valine/isoleucine biosynthesis, pyruvate => valine / 2-oxobutanoate => isoleucine (module M00019, complete in this genome)]
1) Pyruvate <=> (S)-2-Acetolactate. (S)-2-Acetolactate + CO2 <=> 2 Pyruvate (R00226, EC 2.2.1.6). Catalysed by acetolactate synthase I/II/III large subunit: ilvB (JI721_02265), JI721_07260; acetolactate synthase I/III small subunit: ilvN (JI721_02260).
2) (S)-2-Acetolactate <=> 3-Hydroxy-3-methyl-2-oxobutanoic acid (R05071, EC 1.1.1.86). Catalysed by ketol-acid reductoisomerase: ilvC (JI721_02255).
3) 3-Hydroxy-3-methyl-2-oxobutanoic acid <=> (R)-2,3-Dihydroxy-3-methylbutanoate. (R)-2,3-Dihydroxy-3-methylbutanoate + NADP+ <=> 3-Hydroxy-3-methyl-2-oxobutanoic acid + NADPH + H+ (R04440, EC 1.1.1.86). Catalysed by ketol-acid reductoisomerase: ilvC.
- Alternative to steps 2-3: (S)-2-Acetolactate => (R)-2,3-Dihydroxy-3-methylbutanoate. (R)-2,3-Dihydroxy-3-methylbutanoate + NADP+ <=> (S)-2-Acetolactate + NADPH + H+ (R04439, EC 1.1.1.86). Catalysed by ketol-acid reductoisomerase: ilvC.
4) (R)-2,3-Dihydroxy-3-methylbutanoate <=> 3-Methyl-2-oxobutanoic acid. (R)-2,3-Dihydroxy-3-methylbutanoate <=> 3-Methyl-2-oxobutanoic acid + H2O (R04441, EC 4.2.1.9). Catalysed by dihydroxy-acid dehydratase: JI721_01540, ilvD (JI721_02270).
5) 3-Methyl-2-oxobutanoic acid <=> L-Valine. L-Valine + 2-Oxoglutarate <=> 3-Methyl-2-oxobutanoic acid + L-Glutamate (R01214, EC 2.6.1.42). Catalysed by branched-chain amino acid aminotransferase: ilvE (JI721_02275).
6) New starting compound: 2-Oxobutanoate <=> (S)-2-Aceto-2-hydroxybutanoate. Pyruvate + 2-Oxobutanoate <=> (S)-2-Aceto-2-hydroxybutanoate + CO2 (R08648, EC 2.2.1.6). Catalysed by acetolactate synthase I/II/III large subunit: ilvB, JI721_07260; acetolactate synthase I/III small subunit: ilvN.
7) (S)-2-Aceto-2-hydroxybutanoate <=> (R)-3-Hydroxy-3-methyl-2-oxopentanoate (R05069, EC 1.1.1.86). Catalysed by ketol-acid reductoisomerase: ilvC.
8) (R)-3-Hydroxy-3-methyl-2-oxopentanoate <=> (R)-2,3-Dihydroxy-3-methylpentanoate. (R)-2,3-Dihydroxy-3-methylpentanoate + NADP+ <=> (R)-3-Hydroxy-3-methyl-2-oxopentanoate + NADPH + H+ (R05068, EC 1.1.1.86). Catalysed by ketol-acid reductoisomerase: ilvC.
9) (R)-2,3-Dihydroxy-3-methylpentanoate <=> (S)-3-Methyl-2-oxopentanoic acid. (R)-2,3-Dihydroxy-3-methylpentanoate <=> (S)-3-Methyl-2-oxopentanoic acid + H2O (R05070, EC 4.2.1.9). Catalysed by dihydroxy-acid dehydratase: JI721_01540, ilvD.
10) (S)-3-Methyl-2-oxopentanoic acid <=> L-Isoleucine. L-Isoleucine + 2-Oxoglutarate <=> (S)-3-Methyl-2-oxopentanoic acid + L-Glutamate (R02199, EC 2.6.1.42). Catalysed by branched-chain amino acid aminotransferase: ilvE.

[Menaquinone biosynthesis, chorismate (+ polyprenyl-PP) => menaquinol (module M00116, complete in this genome)]
1) Chorismate <=> Isochorismate (R01717, EC 5.4.4.2). Catalysed by menaquinone-specific isochorismate synthase: JI721_14595.
2) Isochorismate <=> 2-Succinyl-5-enolpyruvyl-6-hydroxy-3-cyclohexene-1-carboxylate. Isochorismate + 2-Oxoglutarate <=> 2-Succinyl-5-enolpyruvyl-6-hydroxy-3-cyclohexene-1-carboxylate + CO2 (R08165, EC 2.2.1.9). Catalysed by 2-succinyl-5-enolpyruvyl-6-hydroxy-3-cyclohexene-1-carboxylate synthase: menD (JI721_14600).
3) 2-Succinyl-5-enolpyruvyl-6-hydroxy-3-cyclohexene-1-carboxylate <=> (1R,6R)-6-Hydroxy-2-succinylcyclohexa-2,4-diene-1-carboxylate. 2-Succinyl-5-enolpyruvyl-6-hydroxy-3-cyclohexene-1-carboxylate <=> (1R,6R)-6-Hydroxy-2-succinylcyclohexa-2,4-diene-1-carboxylate + Pyruvate (R08166, EC 4.2.99.20). Catalysed by 2-succinyl-6-hydroxy-2,4-cyclohexadiene-1-carboxylate synthase: menH (JI721_14605).
4) (1R,6R)-6-Hydroxy-2-succinylcyclohexa-2,4-diene-1-carboxylate <=> 2-Succinylbenzoate. 2-Succinylbenzoate + H2O <=> (1R,6R)-6-Hydroxy-2-succinylcyclohexa-2,4-diene-1-carboxylate (R04031, EC 4.2.1.113). Catalysed by o-succinylbenzoate synthase: menC (JI721_08470).
5) 2-Succinylbenzoate <=> 2-Succinylbenzoyl-CoA. ATP + 2-Succinylbenzoate + CoA <=> AMP + Diphosphate + 2-Succinylbenzoyl-CoA (R04030, EC 6.2.1.26). Catalysed by o-succinylbenzoate---CoA ligase: JI721_14590.
6) 2-Succinylbenzoyl-CoA <=> 1,4-Dihydroxy-2-naphthoyl-CoA. 2-Succinylbenzoyl-CoA <=> 1,4-Dihydroxy-2-naphthoyl-CoA + H2O (R07263, EC 4.1.3.36). Catalysed by naphthoate synthase: menB (JI721_02370), menB (JI721_14585).
7) 1,4-Dihydroxy-2-naphthoyl-CoA <=> 1,4-Dihydroxy-2-naphthoate. 1,4-Dihydroxy-2-naphthoyl-CoA + H2O <=> 1,4-Dihydroxy-2-naphthoate + CoA (R07262, EC 3.1.2.28). Catalysed by 1,4-dihydroxy-2-naphthoyl-CoA hydrolase: JI721_06790.
8) 1,4-Dihydroxy-2-naphthoate + all-trans-Polyprenyl diphosphate <=> Demethylmenaquinol. all-trans-Polyprenyl diphosphate + 1,4-Dihydroxy-2-naphthoate <=> Demethylmenaquinol + Diphosphate + CO2 (R10757, EC 2.5.1.74). Catalysed by 1,4-dihydroxy-2-naphthoate polyprenyltransferase: JI721_14580.
9) Demethylmenaquinol <=> Menaquinol. Demethylmenaquinol + S-Adenosyl-L-methionine <=> Menaquinol + S-Adenosyl-L-homocysteine (R09736, EC 2.1.1.163). Catalysed by demethylmenaquinone methyltransferase / 2-methoxy-6-polyprenyl-1,4-benzoquinol methylase: JI721_16255.

[Lysine biosynthesis, DAP aminotransferase pathway, aspartate => lysine (module M00527, complete in this genome)]
1) L-Aspartate <=> 4-Phospho-L-aspartate. ATP + L-Aspartate <=> ADP + 4-Phospho-L-aspartate (R00480, EC 2.7.2.4). Catalysed by aspartate kinase: dapG (JI721_00150), JI721_01690, JI721_03700.
2) 4-Phospho-L-aspartate <=> L-Aspartate 4-semialdehyde. L-Aspartate 4-semialdehyde + Orthophosphate + NADP+ <=> 4-Phospho-L-aspartate + NADPH + H+ (R02291, EC 1.2.1.11). Catalysed by aspartate-semialdehyde dehydrogenase: asd (JI721_00155).
3) L-Aspartate 4-semialdehyde <=> (2S,4S)-4-Hydroxy-2,3,4,5-tetrahydrodipicolinate. L-Aspartate 4-semialdehyde + Pyruvate <=> (2S,4S)-4-Hydroxy-2,3,4,5-tetrahydrodipicolinate + H2O (R10147, EC 4.3.3.7). Catalysed by 4-hydroxy-tetrahydrodipicolinate synthase: dapA (JI721_00145), hpaI (JI721_10980).
4) (2S,4S)-4-Hydroxy-2,3,4,5-tetrahydrodipicolinate <=> 2,3,4,5-Tetrahydrodipicolinate. 2,3,4,5-Tetrahydrodipicolinate + NAD+ + H2O <=> (2S,4S)-4-Hydroxy-2,3,4,5-tetrahydrodipicolinate + NADH + H+ (R04198, EC 1.17.1.8). Catalysed by 4-hydroxy-tetrahydrodipicolinate reductase: dapB (JI721_16605). Alternatively: 2,3,4,5-Tetrahydrodipicolinate + NADP+ + H2O <=> (2S,4S)-4-Hydroxy-2,3,4,5-tetrahydrodipicolinate + NADPH + H+ (R04199, EC 1.17.1.8). Catalysed by 4-hydroxy-tetrahydrodipicolinate reductase: dapB.
5) 2,3,4,5-Tetrahydrodipicolinate <=> LL-2,6-Diaminoheptanedioate. LL-2,6-Diaminoheptanedioate + 2-Oxoglutarate <=> 2,3,4,5-Tetrahydrodipicolinate + L-Glutamate + H2O (R07613, EC 2.6.1.83). Catalysed by LL-diaminopimelate aminotransferase: JI721_08185.
6) LL-2,6-Diaminoheptanedioate <=> meso-2,6-Diaminoheptanedioate (R02735, EC 5.1.1.7). Catalysed by diaminopimelate epimerase: JI721_14770.
7) meso-2,6-Diaminoheptanedioate <=> L-Lysine. meso-2,6-Diaminoheptanedioate <=> L-Lysine + CO2 (R00451, EC 4.1.1.20). Catalysed by diaminopimelate decarboxylase: lysA (JI721_09230).

[Riboflavin biosynthesis, plants and bacteria, GTP => riboflavin/FMN/FAD (module M00125, complete in this genome)]
1) GTP <=> 2,5-Diamino-6-(5-phospho-D-ribosylamino)pyrimidin-4(3H)-one. GTP + 4 H2O <=> Formate + 2,5-Diamino-6-(5-phospho-D-ribosylamino)pyrimidin-4(3H)-one + 2 Orthophosphate (R00425, EC 3.5.4.25). Catalysed by 3,4-dihydroxy 2-butanone 4-phosphate synthase / GTP cyclohydrolase II: JI721_03460.
2) 2,5-Diamino-6-(5-phospho-D-ribosylamino)pyrimidin-4(3H)-one <=> 5-Amino-6-(5'-phosphoribosylamino)uracil. 2,5-Diamino-6-(5-phospho-D-ribosylamino)pyrimidin-4(3H)-one + H2O <=> 5-Amino-6-(5'-phosphoribosylamino)uracil + Ammonia (R03459, EC 3.5.4.26). Catalysed by diaminohydroxyphosphoribosylaminopyrimidine deaminase / 5-amino-6-(5-phosphoribosylamino)uracil reductase: ribD (JI721_03470).
3) 5-Amino-6-(5'-phosphoribosylamino)uracil <=> 5-Amino-6-(5'-phospho-D-ribitylamino)uracil. 5-Amino-6-(5'-phospho-D-ribitylamino)uracil + NADP+ <=> 5-Amino-6-(5'-phosphoribosylamino)uracil + NADPH + H+ (R03458, EC 1.1.1.193). Catalysed by diaminohydroxyphosphoribosylaminopyrimidine deaminase / 5-amino-6-(5-phosphoribosylamino)uracil reductase: ribD.
4) 5-Amino-6-(5'-phospho-D-ribitylamino)uracil <=> 5-Amino-6-(1-D-ribitylamino)uracil. Reaction R07280. No gene is listed for this step.
5) New starting compound: D-Ribulose 5-phosphate <=> L-3,4-Dihydroxybutan-2-one 4-phosphate. D-Ribulose 5-phosphate <=> L-3,4-Dihydroxybutan-2-one 4-phosphate + Formate (R07281, EC 4.1.99.12). Catalysed by 3,4-dihydroxy 2-butanone 4-phosphate synthase / GTP cyclohydrolase II: JI721_03460.
6) 5-Amino-6-(1-D-ribitylamino)uracil + L-3,4-Dihydroxybutan-2-one 4-phosphate <=> 6,7-Dimethyl-8-(D-ribityl)lumazine. 5-Amino-6-(1-D-ribitylamino)uracil + L-3,4-Dihydroxybutan-2-one 4-phosphate <=> 6,7-Dimethyl-8-(D-ribityl)lumazine + 2 H2O + Orthophosphate (R04457, EC 2.5.1.78). Catalysed by 6,7-dimethyl-8-ribityllumazine synthase: JI721_03455.
7) 6,7-Dimethyl-8-(D-ribityl)lumazine <=> Riboflavin. 2 6,7-Dimethyl-8-(D-ribityl)lumazine <=> Riboflavin + 5-Amino-6-(1-D-ribitylamino)uracil (R00066, EC 2.5.1.9). Catalysed by riboflavin synthase: JI721_03465.
8) Riboflavin <=> FMN. ATP + Riboflavin <=> ADP + FMN (R00549, EC 2.7.1.26). Catalysed by riboflavin kinase / FMN adenylyltransferase: JI721_00195.
9) FMN <=> FAD. ATP + FMN <=> Diphosphate + FAD (R00161, EC 2.7.7.2). Catalysed by riboflavin kinase / FMN adenylyltransferase: JI721_00195.

[Tryptophan biosynthesis, chorismate => tryptophan (module M00023, complete in this genome)]
1) Chorismate <=> Anthranilate. Chorismate + Ammonia <=> Anthranilate + Pyruvate + H2O (R00985, EC 4.1.3.27). Catalysed by anthranilate synthase component I: JI721_01810; anthranilate synthase component II: JI721_01815. Alternatively: Chorismate + L-Glutamine <=> Anthranilate + Pyruvate + L-Glutamate (R00986, EC 4.1.3.27). Catalysed by anthranilate synthase component I: JI721_01810; anthranilate synthase component II: JI721_01815.
2) Anthranilate <=> N-(5-Phospho-D-ribosyl)anthranilate. N-(5-Phospho-D-ribosyl)anthranilate + Diphosphate <=> Anthranilate + 5-Phospho-alpha-D-ribose 1-diphosphate (R01073, EC 2.4.2.18). Catalysed by anthranilate phosphoribosyltransferase: trpD (JI721_16505).
3) N-(5-Phospho-D-ribosyl)anthranilate <=> 1-(2-Carboxyphenylamino)-1-deoxy-D-ribulose 5-phosphate (R03509, EC 5.3.1.24). Catalysed by phosphoribosylanthranilate isomerase: JI721_16515.
4) 1-(2-Carboxyphenylamino)-1-deoxy-D-ribulose 5-phosphate <=> Indoleglycerol phosphate. 1-(2-Carboxyphenylamino)-1-deoxy-D-ribulose 5-phosphate <=> Indoleglycerol phosphate + CO2 + H2O (R03508, EC 4.1.1.48). Catalysed by indole-3-glycerol phosphate synthase: trpC (JI721_16510).
5) Indoleglycerol phosphate <=> L-Tryptophan. L-Serine + Indoleglycerol phosphate <=> L-Tryptophan + D-Glyceraldehyde 3-phosphate + H2O (R02722, EC 4.2.1.20). Catalysed by tryptophan synthase alpha chain: JI721_16525; tryptophan synthase beta chain: trpB (JI721_16520).

[Glyoxylate cycle (module M00012, complete in this genome)]
1) Acetyl-CoA + Oxaloacetate <=> Citrate. Citrate + CoA <=> Acetyl-CoA + H2O + Oxaloacetate (R00351, EC 2.3.3.1, 2.3.3.5). Catalysed by citrate synthase: JI721_07190, JI721_11825.
2) Citrate <=> cis-Aconitate. Citrate <=> cis-Aconitate + H2O (R01325, EC 4.2.1.3). Catalysed by aconitate hydratase: acnA (JI721_09755), JI721_16970.
3) cis-Aconitate <=> Isocitrate. Isocitrate <=> cis-Aconitate + H2O (R01900, EC 4.2.1.3). Catalysed by aconitate hydratase: acnA, JI721_16970.
4) Isocitrate <=> Glyoxylate. Isocitrate <=> Succinate + Glyoxylate (R00479, EC 4.1.3.1). Catalysed by isocitrate/methylisocitrate lyase: aceA (JI721_04370).
5) Acetyl-CoA + Glyoxylate <=> (S)-Malate. (S)-Malate + CoA <=> Acetyl-CoA + H2O + Glyoxylate (R00472, EC 2.3.3.9). Catalysed by malate synthase: aceB (JI721_11770).
6) (S)-Malate <=> Oxaloacetate. (S)-Malate + NAD+ <=> Oxaloacetate + NADH + H+ (R00342, EC 1.1.1.37). Catalysed by malate dehydrogenase: mdh (JI721_03255).

[Threonine biosynthesis, aspartate => homoserine => threonine (module M00018, complete in this genome)]
1) L-Aspartate <=> 4-Phospho-L-aspartate. Reaction R00480 (dapG, JI721_01690, JI721_03700), as in step 1 of module M00527.
2) 4-Phospho-L-aspartate <=> L-Aspartate 4-semialdehyde. Reaction R02291 (asd), as in step 2 of module M00527.
3) L-Aspartate 4-semialdehyde <=> L-Homoserine. L-Homoserine + NAD+ <=> L-Aspartate 4-semialdehyde + NADH + H+ (R01773, EC 1.1.1.3). Catalysed by homoserine dehydrogenase: JI721_03585, JI721_10085. Alternatively: L-Homoserine + NADP+ <=> L-Aspartate 4-semialdehyde + NADPH + H+ (R01775, EC 1.1.1.3). Catalysed by homoserine dehydrogenase: JI721_03585, JI721_10085.
4) L-Homoserine <=> O-Phospho-L-homoserine. ATP + L-Homoserine <=> ADP + O-Phospho-L-homoserine (R01771, EC 2.7.1.39). Catalysed by homoserine kinase: JI721_04350.
5) O-Phospho-L-homoserine <=> L-Threonine. O-Phospho-L-homoserine + H2O <=> L-Threonine + Orthophosphate (R01466, EC 4.2.3.1). Catalysed by threonine synthase: JI721_04355, JI721_05210, JI721_11610.

[Leucine biosynthesis, 2-oxoisovalerate => 2-oxoisocaproate (module M00432, complete in this genome)]
1) 3-Methyl-2-oxobutanoic acid + Acetyl-CoA <=> alpha-Isopropylmalate. alpha-Isopropylmalate + CoA <=> Acetyl-CoA + 3-Methyl-2-oxobutanoic acid + H2O (R01213, EC 2.3.3.13). Catalysed by 2-isopropylmalate synthase: JI721_02250, JI721_14170.
2) alpha-Isopropylmalate <=> (2R,3S)-3-Isopropylmalate. alpha-Isopropylmalate <=> 2-Isopropylmaleate + H2O (R03968, EC 4.2.1.33). Catalysed by 3-isopropylmalate/(R)-2-methylmalate dehydratase large subunit: leuC (JI721_02240), JI721_05070; 3-isopropylmalate/(R)-2-methylmalate dehydratase small subunit: leuD (JI721_02235), JI721_05065. Then: (2R,3S)-3-Isopropylmalate <=> 2-Isopropylmaleate + H2O (R04001, EC 4.2.1.33). Catalysed by 3-isopropylmalate/(R)-2-methylmalate dehydratase large subunit: leuC, JI721_05070; 3-isopropylmalate/(R)-2-methylmalate dehydratase small subunit: leuD, JI721_05065.
3) (2R,3S)-3-Isopropylmalate => 4-Methyl-2-oxopentanoate. (2R,3S)-3-Isopropylmalate + NAD+ <=> (2S)-2-Isopropyl-3-oxosuccinate + NADH + H+ (R04426, EC 1.1.1.85). Catalysed by 3-isopropylmalate dehydrogenase: leuB (JI721_02245). Then: 4-Methyl-2-oxopentanoate + CO2 <=> (2S)-2-Isopropyl-3-oxosuccinate (R01652). Non-enzymatic.

[Cysteine biosynthesis, serine => cysteine (module M00021, complete in this genome)]
1) L-Serine <=> O-Acetyl-L-serine. L-Serine + Acetyl-CoA <=> O-Acetyl-L-serine + CoA (R00586, EC 2.3.1.30). Catalysed by serine O-acetyltransferase: JI721_03485.
2) O-Acetyl-L-serine + Hydrogen sulfide <=> L-Cysteine. O-Acetyl-L-serine + Hydrogen sulfide <=> L-Cysteine + Acetate (R00897, EC 2.5.1.47). Catalysed by cysteine synthase: cysK (JI721_03355), cysK (JI721_12685).

[Histidine biosynthesis, PRPP => histidine (module M00026, partly present)]
1) 5-Phospho-alpha-D-ribose 1-diphosphate <=> 1-(5-Phospho-D-ribosyl)-ATP. 1-(5-Phospho-D-ribosyl)-ATP + Diphosphate <=> ATP + 5-Phospho-alpha-D-ribose 1-diphosphate (R01071, EC 2.4.2.17). Catalysed by ATP phosphoribosyltransferase: JI721_09815; ATP phosphoribosyltransferase regulatory subunit: JI721_09810.
2) 1-(5-Phospho-D-ribosyl)-ATP <=> Phosphoribosyl-AMP. 1-(5-Phospho-D-ribosyl)-ATP + H2O <=> Phosphoribosyl-AMP + Diphosphate (R04035, EC 3.6.1.31). Catalysed by phosphoribosyl-AMP cyclohydrolase / phosphoribosyl-ATP pyrophosphohydrolase: hisI (JI721_09845).
3) Phosphoribosyl-AMP <=> 5-(5-Phospho-D-ribosylaminoformimino)-1-(5-phosphoribosyl)-imidazole-4-carboxamide. Phosphoribosyl-AMP + H2O <=> 5-(5-Phospho-D-ribosylaminoformimino)-1-(5-phosphoribosyl)-imidazole-4-carboxamide (R04037, EC 3.5.4.19). Catalysed by phosphoribosyl-AMP cyclohydrolase / phosphoribosyl-ATP pyrophosphohydrolase: hisI.
4) 5-(5-Phospho-D-ribosylaminoformimino)-1-(5-phosphoribosyl)-imidazole-4-carboxamide <=> N-(5'-Phospho-D-1'-ribulosylformimino)-5-amino-1-(5''-phospho-D-ribosyl)-4-imidazolecarboxamide (R04640, EC 5.3.1.16). Catalysed by phosphoribosylformimino-5-aminoimidazole carboxamide ribotide isomerase: hisA (JI721_09835).
5) N-(5'-Phospho-D-1'-ribulosylformimino)-5-amino-1-(5''-phospho-D-ribosyl)-4-imidazolecarboxamide <=> D-erythro-1-(Imidazol-4-yl)glycerol 3-phosphate. N-(5'-Phospho-D-1'-ribulosylformimino)-5-amino-1-(5''-phospho-D-ribosyl)-4-imidazolecarboxamide + L-Glutamine <=> D-erythro-1-(Imidazol-4-yl)glycerol 3-phosphate + 1-(5'-Phosphoribosyl)-5-amino-4-imidazolecarboxamide + L-Glutamate (R04558, EC 4.3.2.10). Catalysed by imidazole glycerol-phosphate synthase subunit HisF: hisF (JI721_09840); imidazole glycerol-phosphate synthase subunit HisH: hisH (JI721_09830).
6) D-erythro-1-(Imidazol-4-yl)glycerol 3-phosphate <=> 3-(Imidazol-4-yl)-2-oxopropyl phosphate. D-erythro-1-(Imidazol-4-yl)glycerol 3-phosphate <=> 3-(Imidazol-4-yl)-2-oxopropyl phosphate + H2O (R03457, EC 4.2.1.19). Catalysed by imidazoleglycerol-phosphate dehydratase: hisB (JI721_09825).
7) 3-(Imidazol-4-yl)-2-oxopropyl phosphate <=> L-Histidinol phosphate. L-Histidinol phosphate + 2-Oxoglutarate <=> 3-(Imidazol-4-yl)-2-oxopropyl phosphate + L-Glutamate (R03243, EC 2.6.1.9). Catalysed by histidinol-phosphate aminotransferase: hisC (JI721_14935).
8) L-Histidinol phosphate <=> L-Histidinol. Reaction R03013. No gene is listed for this step.
9) L-Histidinol <=> L-Histidinal. L-Histidinol + NAD+ <=> L-Histidinal + NADH + H+ (R03012, EC 1.1.1.23). Catalysed by histidinol dehydrogenase: hisD (JI721_09820).
10) L-Histidinal <=> L-Histidine. L-Histidinal + H2O + NAD+ <=> L-Histidine + NADH + H+ (R01163, EC 1.1.1.23). Catalysed by histidinol dehydrogenase: hisD.

[Heme biosynthesis, plants and bacteria, glutamate => heme (module M00121, partly present)]
1) L-Glutamate <=> L-Glutamyl-tRNA(Glu). tRNA(Glu) + L-Glutamate + ATP <=> L-Glutamyl-tRNA(Glu) + Diphosphate + AMP (R05578, EC 6.1.1.17). Catalysed by glutamyl-tRNA synthetase: gluQRS (JI721_06980), JI721_14955.
2) L-Glutamyl-tRNA(Glu) <=> (S)-4-Amino-5-oxopentanoate. L-Glutamyl-tRNA(Glu) + NADPH + H+ <=> (S)-4-Amino-5-oxopentanoate + tRNA(Glu) + NADP+ (R04109, EC 1.2.1.70). Catalysed by glutamyl-tRNA reductase: JI721_15225.
3) (S)-4-Amino-5-oxopentanoate <=> 5-Aminolevulinate. 5-Aminolevulinate <=> (S)-4-Amino-5-oxopentanoate (R02272, EC 5.4.3.8). Catalysed by glutamate-1-semialdehyde 2,1-aminomutase: JI721_10540, JI721_13575, hemL (JI721_15250).
4) 5-Aminolevulinate <=> Porphobilinogen. 2 5-Aminolevulinate <=> Porphobilinogen + 2 H2O (R00036, EC 4.2.1.24). Catalysed by porphobilinogen synthase: hemB (JI721_15245).
5) Porphobilinogen <=> Hydroxymethylbilane. 4 Porphobilinogen + H2O <=> Hydroxymethylbilane + 4 Ammonia (R00084, EC 2.5.1.61). Catalysed by hydroxymethylbilane synthase: hemC (JI721_15235).
6) Hydroxymethylbilane <=> Uroporphyrinogen III. Hydroxymethylbilane <=> Uroporphyrinogen III + H2O (R03165, EC 4.2.1.75). Catalysed by uroporphyrinogen-III synthase: JI721_12590, JI721_15240; uroporphyrinogen III methyltransferase / synthase: cobA (JI721_08255).
7) Uroporphyrinogen III <=> Coproporphyrinogen III. Uroporphyrinogen III <=> Coproporphyrinogen III + 4 CO2 (R03197, EC 4.1.1.37). Catalysed by uroporphyrinogen decarboxylase: hemE (JI721_13090).
8) Coproporphyrinogen III <=> Protoporphyrinogen IX. Reaction R03220 or R06895. No gene is listed for this step.
9) Protoporphyrinogen IX <=> Protoporphyrin. Protoporphyrinogen IX + 3 Oxygen <=> Protoporphyrin + 3 Hydrogen peroxide (R03222, EC 1.3.3.4). Catalysed by protoporphyrinogen/coproporphyrinogen III oxidase: hemG (JI721_13080).
10) Protoporphyrin <=> Heme. Protoporphyrin + Fe2+ <=> Heme + 2 H+ (R00310, EC 4.98.1.1). Catalysed by protoporphyrin/coproporphyrin ferrochelatase: JI721_13085.

[C5 isoprenoid biosynthesis, non-mevalonate pathway (module M00096, partly present)]
1) D-Glyceraldehyde 3-phosphate + Pyruvate <=> 1-Deoxy-D-xylulose 5-phosphate. Pyruvate + D-Glyceraldehyde 3-phosphate <=> 1-Deoxy-D-xylulose 5-phosphate + CO2 (R05636, EC 2.2.1.7). Catalysed by 1-deoxy-D-xylulose-5-phosphate synthase: JI721_15625.
2) 1-Deoxy-D-xylulose 5-phosphate <=> 2-C-Methyl-D-erythritol 4-phosphate. 2-C-Methyl-D-erythritol 4-phosphate + NADP+ <=> 1-Deoxy-D-xylulose 5-phosphate + NADPH + H+ (R05688, EC 1.1.1.267). Catalysed by 1-deoxy-D-xylulose-5-phosphate reductoisomerase: JI721_00275.
3) 2-C-Methyl-D-erythritol 4-phosphate <=> 4-(Cytidine 5'-diphospho)-2-C-methyl-D-erythritol. 2-C-Methyl-D-erythritol 4-phosphate + CTP <=> 4-(Cytidine 5'-diphospho)-2-C-methyl-D-erythritol + Diphosphate (R05633, EC 2.7.7.60). Catalysed by 2-C-methyl-D-erythritol 4-phosphate cytidylyltransferase: JI721_07630.
4) 4-(Cytidine 5'-diphospho)-2-C-methyl-D-erythritol <=> 2-Phospho-4-(cytidine 5'-diphospho)-2-C-methyl-D-erythritol. 4-(Cytidine 5'-diphospho)-2-C-methyl-D-erythritol + ATP <=> 2-Phospho-4-(cytidine 5'-diphospho)-2-C-methyl-D-erythritol + ADP (R05634, EC 2.7.1.148). Catalysed by 4-diphosphocytidyl-2-C-methyl-D-erythritol kinase: JI721_07385.
5) 2-Phospho-4-(cytidine 5'-diphospho)-2-C-methyl-D-erythritol <=> 2-C-Methyl-D-erythritol 2,4-cyclodiphosphate. 2-Phospho-4-(cytidine 5'-diphospho)-2-C-methyl-D-erythritol <=> 2-C-Methyl-D-erythritol 2,4-cyclodiphosphate + CMP (R05637, EC 4.6.1.12). Catalysed by 2-C-methyl-D-erythritol 2,4-cyclodiphosphate synthase: JI721_07635.
6) 2-C-Methyl-D-erythritol 2,4-cyclodiphosphate <=> 1-Hydroxy-2-methyl-2-butenyl 4-diphosphate. 2-C-Methyl-D-erythritol 2,4-cyclodiphosphate + 2 Reduced ferredoxin <=> 1-Hydroxy-2-methyl-2-butenyl 4-diphosphate + H2O + 2 Oxidized ferredoxin (R08689, EC 1.17.7.1). Catalysed by (E)-4-hydroxy-3-methylbut-2-enyl-diphosphate synthase: ispG (JI721_09800). Alternatively: 1-Hydroxy-2-methyl-2-butenyl 4-diphosphate + H2O + Oxidized flavodoxin <=> 2-C-Methyl-D-erythritol 2,4-cyclodiphosphate + Reduced flavodoxin (R10859, EC 1.17.7.3). Catalysed by (E)-4-hydroxy-3-methylbut-2-enyl-diphosphate synthase: ispG.
7) 1-Hydroxy-2-methyl-2-butenyl 4-diphosphate <=> Isopentenyl diphosphate. 1-Hydroxy-2-methyl-2-butenyl 4-diphosphate + 2 Reduced ferredoxin + 2 H+ <=> Isopentenyl diphosphate + 2 Oxidized ferredoxin + H2O (R05884, EC 1.17.7.4). Catalysed by 4-hydroxy-3-methylbut-2-en-1-yl diphosphate reductase: JI721_02715, JI721_14375.
8) Isopentenyl diphosphate <=> Dimethylallyl diphosphate. Reaction R01123. No gene is listed for this step.

[Siroheme biosynthesis, glutamyl-tRNA => siroheme (module M00846, partly present)]
1) L-Glutamyl-tRNA(Glu) <=> (S)-4-Amino-5-oxopentanoate. Reaction R04109 (JI721_15225), as in step 2 of module M00121.
2) (S)-4-Amino-5-oxopentanoate <=> 5-Aminolevulinate. Reaction R02272 (JI721_10540, JI721_13575, hemL), as in step 3 of module M00121.
3) 5-Aminolevulinate <=> Porphobilinogen. Reaction R00036 (hemB), as in step 4 of module M00121.
4) Porphobilinogen <=> Hydroxymethylbilane. Reaction R00084 (hemC), as in step 5 of module M00121.
5) Hydroxymethylbilane <=> Uroporphyrinogen III. Reaction R03165 (JI721_12590, JI721_15240, cobA), as in step 6 of module M00121.
6) Uroporphyrinogen III <=> Precorrin 2. 2 S-Adenosyl-L-methionine + Uroporphyrinogen III <=> 2 S-Adenosyl-L-homocysteine + Precorrin 2 (R03194, EC 2.1.1.107). Catalysed by uroporphyrinogen III methyltransferase / synthase: cobA.
7) Precorrin 2 <=> Sirohydrochlorin. Precorrin 2 + NAD+ <=> Sirohydrochlorin + NADH + H+ (R03947, EC 1.3.1.76). Catalysed by precorrin-2 dehydrogenase: JI721_01310.
8) Sirohydrochlorin <=> Siroheme. Reaction R02864. No gene is listed for this step.

[Shikimate pathway, phosphoenolpyruvate + erythrose-4P => chorismate (module M00022, partly present)]
1) Phosphoenolpyruvate + D-Erythrose 4-phosphate <=> 2-Dehydro-3-deoxy-D-arabino-heptonate 7-phosphate. Phosphoenolpyruvate + D-Erythrose 4-phosphate + H2O <=> 2-Dehydro-3-deoxy-D-arabino-heptonate 7-phosphate + Orthophosphate (R01826, EC 2.5.1.54). Catalysed by 3-deoxy-7-phosphoheptulonate synthase: aroF (JI721_16530).
2) 2-Dehydro-3-deoxy-D-arabino-heptonate 7-phosphate <=> 3-Dehydroquinate. 2-Dehydro-3-deoxy-D-arabino-heptonate 7-phosphate <=> 3-Dehydroquinate + Orthophosphate (R03083, EC 4.2.3.4). Catalysed by 3-dehydroquinate synthase: aroB (JI721_16495).
3) 3-Dehydroquinate <=> 3-Dehydroshikimate. 3-Dehydroquinate <=> 3-Dehydroshikimate + H2O (R03084, EC 4.2.1.10). Catalysed by 3-dehydroquinate dehydratase II: aroQ (JI721_15500).
4) 3-Dehydroshikimate <=> Shikimate. Reaction R02413. No gene is listed for this step.
5) Shikimate <=> Shikimate 3-phosphate. ATP + Shikimate <=> ADP + Shikimate 3-phosphate (R02412, EC 2.7.1.71). Catalysed by shikimate kinase: JI721_15470.
6) Shikimate 3-phosphate <=> 5-O-(1-Carboxyvinyl)-3-phosphoshikimate. Phosphoenolpyruvate + Shikimate 3-phosphate <=> Orthophosphate + 5-O-(1-Carboxyvinyl)-3-phosphoshikimate (R03460, EC 2.5.1.19). Catalysed by 3-phosphoshikimate 1-carboxyvinyltransferase: aroA (JI721_16485).
7) 5-O-(1-Carboxyvinyl)-3-phosphoshikimate <=> Chorismate. 5-O-(1-Carboxyvinyl)-3-phosphoshikimate <=> Chorismate + Orthophosphate (R01714, EC 4.2.3.5). Catalysed by chorismate synthase: aroC (JI721_16490).

[Ornithine-ammonia cycle (module M00978, partly present)]
1) Ammonia <=> L-Glutamine. ATP + L-Glutamate + Ammonia <=> ADP + Orthophosphate + L-Glutamine (R00253, EC 6.3.1.2). Catalysed by glutamine synthetase: JI721_01415, glnA (JI721_08320), glnA (JI721_16910), glnA (JI721_17000).
2) L-Glutamine <=> Carbamoyl phosphate. 2 ATP + L-Glutamine + HCO3- + H2O <=> 2 ADP + Orthophosphate + L-Glutamate + Carbamoyl phosphate (R00575, EC 6.3.5.5). Catalysed by carbamoyl-phosphate synthase large subunit: carB (JI721_00890); carbamoyl-phosphate synthase small subunit: carA (JI721_00895).
3) Carbamoyl phosphate <=> L-Citrulline. Carbamoyl phosphate + L-Ornithine <=> Orthophosphate + L-Citrulline (R01398, EC 2.1.3.3). Catalysed by ornithine carbamoyltransferase: argF (JI721_01705).
4) L-Citrulline <=> N-(L-Arginino)succinate. ATP + L-Citrulline + L-Aspartate <=> AMP + Diphosphate + N-(L-Arginino)succinate (R01954, EC 6.3.4.5). Catalysed by argininosuccinate synthase: JI721_01700.
5) N-(L-Arginino)succinate <=> L-Arginine. N-(L-Arginino)succinate <=> Fumarate + L-Arginine (R01086, EC 4.3.2.1). Catalysed by argininosuccinate lyase: argH (JI721_01695).
6) L-Arginine <=> CO2 + Ammonia. Reaction R13308. No gene is listed for this step.

[Phenylalanine biosynthesis, chorismate => phenylpyruvate => phenylalanine (module M00024, partly present)]
1) Chorismate <=> Prephenate (R01715, EC 5.4.99.5). Catalysed by chorismate mutase: aroH (JI721_16500).
2) Prephenate <=> Phenylpyruvate. Prephenate <=> Phenylpyruvate + H2O + CO2 (R01373, EC 4.2.1.51). Catalysed by prephenate dehydratase: pheA (JI721_00255).
3) Phenylpyruvate <=> L-Phenylalanine. L-Phenylalanine + 2-Oxoglutarate <=> Phenylpyruvate + L-Glutamate (R00694, EC 2.6.1.1, 2.6.1.9). Catalysed by aspartate aminotransferase: JI721_05950; histidinol-phosphate aminotransferase: hisC.

[C10-C20 isoprenoid biosynthesis, bacteria (module M00364, partly present)]
1) Dimethylallyl diphosphate + Isopentenyl diphosphate <=> Geranyl diphosphate. Dimethylallyl diphosphate + Isopentenyl diphosphate <=> Diphosphate + Geranyl diphosphate (R01658, EC 2.5.1.1). Catalysed by geranylgeranyl diphosphate synthase, type II: JI721_15615.
2) Geranyl diphosphate + Isopentenyl diphosphate <=> trans,trans-Farnesyl diphosphate. Geranyl diphosphate + Isopentenyl diphosphate <=> Diphosphate + trans,trans-Farnesyl diphosphate (R02003, EC 2.5.1.10). Catalysed by geranylgeranyl diphosphate synthase, type II: JI721_15615.
3) trans,trans-Farnesyl diphosphate + Isopentenyl diphosphate <=> Geranylgeranyl diphosphate. trans,trans-Farnesyl diphosphate + Isopentenyl diphosphate <=> Diphosphate + Geranylgeranyl diphosphate (R02061, EC 2.5.1.29). Catalysed by geranylgeranyl diphosphate synthase, type II: JI721_15615.

[Pantothenate biosynthesis, valine/L-aspartate => pantothenate (module M00119, partly present)]
1) L-Valine <=> 3-Methyl-2-oxobutanoic acid. Reaction R01214 (ilvE), as in step 5 of module M00019.
2) 3-Methyl-2-oxobutanoic acid <=> 2-Dehydropantoate. Reaction R01226. No gene is listed for this step.
3) 2-Dehydropantoate <=> (R)-Pantoate. (R)-Pantoate + NADP+ <=> 2-Dehydropantoate + NADPH + H+ (R02472, EC 1.1.1.169). Catalysed by 2-dehydropantoate 2-reductase: JI721_02175.
4) New starting compound: L-Aspartate <=> beta-Alanine. L-Aspartate <=> beta-Alanine + CO2 (R00489, EC 4.1.1.11). Catalysed by aspartate 1-decarboxylase: JI721_13400.
5) (R)-Pantoate + beta-Alanine <=> Pantothenate. Reaction R02473. No gene is listed for this step.

[Further reactions]
- 3-Oxo-OPC8-CoA <=> OPC6-CoA. OPC6-CoA + Acetyl-CoA <=> CoA + 3-Oxo-OPC8-CoA (R07891, EC 2.3.1.16). Catalysed by acetyl-CoA acyltransferase: JI721_02510.
- 3-Oxo-OPC6-CoA <=> OPC4-CoA. OPC4-CoA + Acetyl-CoA <=> CoA + 3-Oxo-OPC6-CoA (R07895, EC 2.3.1.16). Catalysed by acetyl-CoA acyltransferase: JI721_02510.
- 3-Oxo-OPC4-CoA <=> (+)-7-Isojasmonic acid CoA. (+)-7-Isojasmonic acid CoA + Acetyl-CoA <=> CoA + 3-Oxo-OPC4-CoA (R07899, EC 2.3.1.16). Catalysed by acetyl-CoA acyltransferase: JI721_02510.
- Acetyl-CoA <=> Acetoacetyl-CoA. 2 Acetyl-CoA <=> CoA + Acetoacetyl-CoA (R00238, EC 2.3.1.16, 2.3.1.9). Catalysed by acetyl-CoA C-acetyltransferase: JI721_05665, JI721_05845, JI721_10905; acetyl-CoA acyltransferase: JI721_02510.
- trans-Anhydromevalonate 5-phosphate <=> Isopentenyl phosphate. trans-Anhydromevalonate 5-phosphate <=> Isopentenyl phosphate + CO2 (R12895, EC 4.1.1.126). Catalysed by flavin prenyltransferase: JI721_10560.
- 2-Phosphoglycolate <=> Glycolate. 2-Phosphoglycolate + H2O <=> Glycolate + Orthophosphate (R01334, EC 3.1.3.18). Catalysed by phosphoglycolate phosphatase: JI721_09960.
- Glycolate + Oxygen <=> Glyoxylate + Hydrogen peroxide (R00475, EC 1.1.3.15). Catalysed by glycolate dehydrogenase FAD-linked subunit: JI721_06930, JI721_11785; glycolate dehydrogenase FAD-binding subunit: JI721_11775; glycolate dehydrogenase iron-sulfur subunit: JI721_06925, JI721_11780.
- Glycine <=> L-Serine. 5,10-Methylenetetrahydrofolate + Glycine + H2O <=> Tetrahydrofolate + L-Serine (R00945, EC 2.1.2.1). Catalysed by glycine hydroxymethyltransferase: JI721_05710.
- Hydroxypyruvate <=> D-Glycerate. D-Glycerate + NAD+ <=> Hydroxypyruvate + NADH + H+ (R01388, EC 1.1.1.26). Catalysed by glyoxylate reductase: JI721_02935.
- Glycine <=> Ammonia. Glycine + Tetrahydrofolate + NAD+ <=> 5,10-Methylenetetrahydrofolate + Ammonia + CO2 + NADH + H+ (R01221, EC 1.4.1.27). Catalysed by glycine cleavage system P protein (glycine dehydrogenase) subunit 1: gcvPA (JI721_11615); glycine cleavage system P protein (glycine dehydrogenase) subunit 2: gcvPB (JI721_11620); dihydrolipoyl dehydrogenase: lpdA (JI721_08755), lpdA (JI721_15845); glycine cleavage system T protein (aminomethyltransferase): gcvT (JI721_15490); glycine cleavage system H protein: gcvH (JI721_16225).
- 4-Hydroxy-3-polyprenylbenzoate <=> 2-Polyprenylphenol. 2-Polyprenylphenol + CO2 <=> 4-Hydroxy-3-polyprenylbenzoate (R04985, EC 4.1.1.98). Catalysed by flavin prenyltransferase: JI721_10560.
- 2-Methoxy-6-all-trans-polyprenyl-1,4-benzoquinol <=> 5-Methoxy-2-methyl-3-(all-trans-polyprenyl)benzene-1,4-diol. S-Adenosyl-L-methionine + 2-Methoxy-6-all-trans-polyprenyl-1,4-benzoquinol <=> S-Adenosyl-L-homocysteine + 5-Methoxy-2-methyl-3-(all-trans-polyprenyl)benzene-1,4-diol (R09737, EC 2.1.1.201). Catalysed by demethylmenaquinone methyltransferase / 2-methoxy-6-polyprenyl-1,4-benzoquinol methylase: JI721_16255.
- D-Fructose 6-phosphate <=> D-Mannose 6-phosphate. D-Mannose 6-phosphate <=> D-Fructose 6-phosphate (R00772, EC 5.3.1.8). Catalysed by mannose-6-phosphate isomerase: JI721_02445.
- D-Mannose 6-phosphate <=> D-Mannose 1-phosphate (R01818, EC 5.4.2.8). Catalysed by phosphomannomutase / phosphoglucomutase: JI721_02455.
- D-Mannose 1-phosphate <=> GDP-mannose. GTP + D-Mannose 1-phosphate <=> Diphosphate + GDP-mannose (R00885, EC 2.7.7.13). Catalysed by mannose-1-phosphate guanylyltransferase: JI721_02470; mannose-1-phosphate guanylyltransferase: JI721_13235.
- Anthraniloyl-CoA <=> 2-Methylquinolin-4-ol. Anthraniloyl-CoA + 2 Malonyl-CoA <=> 2-Methylquinolin-4-ol + 3 CO2 + 3 CoA (R12049, EC 2.3.1.-). Catalysed by acyl carrier protein: JI721_00655.
- Indoleglycerol phosphate <=> Indole. Indoleglycerol phosphate <=> Indole + D-Glyceraldehyde 3-phosphate (R02340, EC 4.2.1.20). Catalysed by tryptophan synthase alpha chain: JI721_16525; tryptophan synthase beta chain: trpB.
- L-Methionine <=> S-Adenosyl-L-methionine. Orthophosphate + Diphosphate + S-Adenosyl-L-methionine <=> ATP + L-Methionine + H2O (R00177, EC 2.5.1.6). Catalysed by S-adenosylmethionine synthetase: JI721_08385.
- Amylose <=> Starch (R02110, EC 2.4.1.18). Catalysed by 1,4-alpha-glucan branching enzyme: JI721_04710.
- Fe-coproporphyrin III <=> Heme. Fe-coproporphyrin III + 2 Hydrogen peroxide <=> Heme + 2 CO2 + 4 H2O (R11522, EC 1.3.98.5). Catalysed by hydrogen peroxide-dependent heme synthase: JI721_14130.
- L-Arogenate <=> L-Phenylalanine. L-Arogenate <=> L-Phenylalanine + H2O + CO2 (R00691, EC 4.2.1.51). Catalysed by prephenate dehydratase: pheA.
- trans,trans-Farnesyl diphosphate <=> di-trans,poly-cis-Undecaprenyl diphosphate. trans,trans-Farnesyl diphosphate + 8 Isopentenyl diphosphate <=> di-trans,poly-cis-Undecaprenyl diphosphate + 8 Diphosphate (R06447, EC 2.5.1.31). Catalysed by undecaprenyl diphosphate synthase: JI721_00285.
- trans,trans-Farnesyl diphosphate <=> all-trans-Heptaprenyl diphosphate. trans,trans-Farnesyl diphosphate + 4 Isopentenyl diphosphate <=> all-trans-Heptaprenyl diphosphate + 4 Diphosphate (R09247, EC 2.5.1.30). Catalysed by heptaprenyl diphosphate synthase component 2: JI721_16260.
- Acyl-carrier protein + Malonyl-CoA <=> Malonyl-[acyl-carrier protein]. Malonyl-CoA + Acyl-carrier protein <=> CoA + Malonyl-[acyl-carrier protein] (R01626, EC 2.3.1.39). Catalysed by [acyl-carrier-protein] S-malonyltransferase: fabD (JI721_00665).
- Acetyl-CoA <=> Malonyl-CoA. ATP + Acetyl-CoA + HCO3- <=> ADP + Orthophosphate + Malonyl-CoA (R00742, EC 6.4.1.2). Catalysed by acetyl-CoA carboxylase, biotin carboxylase subunit: JI721_01145, accC (JI721_15565); acetyl-CoA carboxylase carboxyl transferase subunit alpha: JI721_03290; acetyl-CoA carboxylase carboxyl transferase subunit beta: JI721_03295; acetyl-CoA carboxylase biotin carboxyl carrier protein: JI721_01140, accB (JI721_15560).
- Acetaldehyde <=> Acetate. Acetaldehyde + NAD+ + H2O <=> Acetate + NADH + H+ (R00710, EC 1.2.1.3). Catalysed by aldehyde dehydrogenase (NAD+): JI721_09560.
- Acetate <=> Acetyl-CoA. ATP + Acetate + CoA <=> AMP + Diphosphate + Acetyl-CoA (R00235, EC 6.2.1.1). Catalysed by acetyl-CoA synthetase: JI721_04880, acs (JI721_07200), JI721_10000, acs (JI721_16940).
- Propanoyl-CoA + Acetyl-CoA <=> 2-Methylacetoacetyl-CoA. Propanoyl-CoA + Acetyl-CoA <=> CoA + 2-Methylacetoacetyl-CoA (R00927, EC 2.3.1.16). Catalysed by acetyl-CoA acyltransferase: JI721_02510.
